iRJ1321_auto (svooss/iSO1949_N_oceanica-GEM): Carbohydrate metabolism: Fructose and mannose metabolism
Organism: an organism or community that the file does not name
22 reactions and 32 genes.

1. aldose-ketose-isomerase (NanoG0355), EC 5.3.1.5
   beta-D-Glucose ⇌ beta-D-Fructose  (cytoplasm)
   Genes: Naga_100041g45

2. mannitol 2-dehydrogenase (NanoG0359), EC 1.1.1.67
   H+ + Reduced nicotinamide adenine dinucleotide + beta-D-Fructose ⇌ NAD+ + D-Mannitol  (cytoplasm)
   Genes: Naga_100079g17

3. mannitol dehydrogenase (NanoG0363), EC 1.1.1.255
   NAD+ + D-Mannitol ⇌ H+ + Reduced nicotinamide adenine dinucleotide + D-Mannose  (cytoplasm)
   Genes: Naga_100026g50 or Naga_100037g21 or Naga_100122g8 or Naga_100011g89 or Naga_100793g1 or Naga_100017g10

4. mannitol-1-phosphate 5-dehydrogenase (NanoG0358), EC 1.1.1.17
   NAD+ + D-Mannitol 1-phosphate ⇌ H+ + Reduced nicotinamide adenine dinucleotide + D-Fructose 6-phosphate  (cytoplasm)
   Genes: Naga_100098g21 or Naga_100079g17

5. mannose-6-phosphate isomerase (NanoG0357), EC 5.3.1.8
   D-Fructose 6-phosphate ⇌ D-Mannose 6-phosphate  (cytoplasm)
   Genes: Naga_100016g79 or Naga_100003g59

6. phosphomannomutase (NanoG0361), EC 5.4.2.8
   D-Mannose 6-phosphate ⇌ D-Mannose 1-phosphate  (cytoplasm)
   Genes: Naga_100002g77 or Naga_100096g21

7. diphosphate---fructose-6-phosphate 1-phosphotransferase (NanoG0360), EC 2.7.1.90
   Diphosphate + D-Fructose 6-phosphate ⇌ H+ + Orthophosphate + beta-D-Fructose 1,6-bisphosphate  (cytoplasm)
   Genes: Naga_100268g2 or Naga_100138g9

8. 6-phosphofructo-2-kinase (NanoG0371), EC 2.7.1.105
   Adenosine 5-triphosphate + D-Fructose 6-phosphate → H+ + Adenosine 5-diphosphate + D-Fructose 2,6-bisphosphate  (cytoplasm)
   Genes: Naga_100030g26 or Naga_100969g3 or Naga_100015g63 or Naga_100004g69

9. fucokinase (NanoG0373), EC 2.7.1.52
   H+ + Adenosine 5-diphosphate + L-Fucose 1-phosphate ⇌ Adenosine 5-triphosphate + L-Fucose  (cytoplasm)
   Genes: Naga_100121g5

10. fructokinase (NanoG0375), EC 2.7.1.4
   Adenosine 5-triphosphate + beta-D-Fructose → H+ + Adenosine 5-diphosphate + D-Fructose 6-phosphate  (cytoplasm)
   Genes: Naga_100529g1 or Naga_100580g1

11. fructose-2,6-bisphosphate 2-phosphatase (NanoG0370), EC 3.1.3.46
   H2O + D-Fructose 2,6-bisphosphate → Orthophosphate + D-Fructose 6-phosphate  (cytoplasm)
   Genes: Naga_100030g26 or Naga_100969g3 or Naga_102887g1 or Naga_100015g63 or Naga_100004g69

12. phosphomannomutase (NanoG0362), EC 5.4.2.8
   D-Mannose 6-phosphate ⇌ D-Mannose 1-phosphate  (mitochondrion)
   Genes: Naga_100002g77 or Naga_100096g21

13. mannitol dehydrogenase (NanoG0364), EC 1.1.1.255
   NAD+ + D-Mannitol ⇌ H+ + Reduced nicotinamide adenine dinucleotide + D-Mannose  (chloroplast)
   Genes: Naga_100026g50 or Naga_100037g21 or Naga_100122g8 or Naga_100011g89 or Naga_100793g1 or Naga_100017g10

14. ATP:D-mannose 6-phosphotransferase (NanoG0368)
   Adenosine 5-triphosphate + D-Mannose → H+ + Adenosine 5-diphosphate + D-Mannose 6-phosphate  (chloroplast)
   Genes: Naga_100119g19

15. mannose-6-phosphate 6-reductase (NanoG0369), EC 1.1.1.224
   H+ + Reduced nicotinamide adenine dinucleotide phosphate + D-Mannose 6-phosphate → NADP+ + D-Mannitol 1-phosphate  (chloroplast)
   Genes: Naga_100003g115

16. fucose-1-phosphate guanylyltransferase (NanoG0366), EC 2.7.7.30
   H+ + Guanosine 5-triphosphate + L-Fucose 1-phosphate ⇌ Diphosphate + GDP-L-fucose  (cytoplasm)
   Genes: Naga_100121g5

17. ATP:D-fructose 1-phosphotransferase (NanoG0367)
   Adenosine 5-triphosphate + beta-D-Fructose → H+ + Adenosine 5-diphosphate + D-Fructose 1-phosphate  (chloroplast)
   Genes: Naga_100056g31

18. fructose-bisphosphate aldolase (NanoG0377), EC 4.1.2.13
   D-Fructose 1-phosphate → Dihydroxyacetone phosphate + D-Glyceraldehyde  (chloroplast)
   Genes: Naga_100049g16 or Naga_100154g7 or Naga_100119g3

19. gdp-mannose 4,6-dehydratase (NanoG0374), EC 4.2.1.47
   GDP-mannose → H2O + GDP-4-dehydro-6-deoxy-D-mannose  (cytoplasm)
   Genes: Naga_100400g9 or Naga_100691g3

20. gdp-l-fucose synthase (NanoG0372), EC 1.1.1.271
   H+ + Reduced nicotinamide adenine dinucleotide phosphate + GDP-4-dehydro-6-deoxy-D-mannose → NADP+ + GDP-L-fucose  (cytoplasm)
   Genes: Naga_100048g33

21. fructose-bisphosphate aldolase (NanoG0376), EC 4.1.2.13
   D-Fructose 1-phosphate → Dihydroxyacetone phosphate + D-Glyceraldehyde  (cytoplasm)
   Genes: Naga_100049g16 or Naga_100154g7 or Naga_100119g3

22. fructose-bisphosphate aldolase (NanoG0378), EC 4.1.2.13
   D-Fructose 1-phosphate → Dihydroxyacetone phosphate + D-Glyceraldehyde  (mitochondrion)
   Genes: Naga_100049g16 or Naga_100154g7 or Naga_100119g3